One subsystem of Path2Models BMID000000141790, a genome-scale metabolic model of Halomicrobium mukohataei (strain ATCC 700874 / DSM 12286 / JCM 9738 / NCIMB 13541): 6 reactions and 10 genes.
The model assigns no subsystems; reactions are grouped by the KEGG pathway of their KEGG reaction, so a group may be only a fragment of its pathway. Arrows are two-way because the pipeline did not curate directions.

1. Acetyl-CoA:acetyl-CoA C-acetyltransferase, EC 2.3.1.16, 2.3.1.9
   CoA + acetoacetyl-CoA(4-) <-> 2 acetyl-CoA(4-)  (intracellular)
   Genes: HMUK_RS11010 [Hmuk_2284] or HMUK_RS13610 [Hmuk_2810]

2. Succinyl-CoA:acetyl-CoA C-acyltransferase, EC 2.3.1.-, 2.3.1.16, 2.3.1.174
   CoA + 3-oxoadipyl-CoA(5-) <-> acetyl-CoA(4-) + succinyl-CoA(5-)  (intracellular)
   Genes: HMUK_RS03510 [Hmuk_0736]

3. acetaldehyde:NAD+ oxidoreductase (CoA-acetylating), EC 1.2.1.10
   H(+) + NADH(2-) + acetyl-CoA(4-) <-> CoA + acetaldehyde + NAD(+)  (intracellular)
   Genes: MetaCyc_GCKD_2388_MONOMER

4. (S)-3-Hydroxybutanoyl-CoA:NADP+ oxidoreductase, EC 1.1.1.157, 1.1.1.35
   H(+) + acetoacetyl-CoA(4-) + NADPH <-> (S)-3-hydroxybutanoyl-CoA(4-) + NADP(+)  (intracellular)
   Genes: HMUK_RS12975 [Hmuk_2678] or HMUK_RS14100 [Hmuk_2910] or HMUK_RS09935 [Hmuk_2067]

5. (S)-3-Hydroxybutanoyl-CoA hydro-lyase, EC 4.2.1.-, 4.2.1.116, 4.2.1.17, 4.2.1.55
   H2O + crotonoyl-CoA(4-) <-> (S)-3-hydroxybutanoyl-CoA(4-)  (intracellular)
   Genes: HMUK_RS09935 [Hmuk_2067] or MetaCyc_GCKD_1183_MONOMER or MetaCyc_GCKD_2588_MONOMER

6. 4-Carboxymuconolactone carboxy-lyase, EC 4.1.1.44
   H(+) + 2-(carboxylatomethyl)-5-oxo-2,5-dihydro-2-furoate(2-) <-> CO(2) + 5-oxo-4,5-dihydro-2-furylacetate  (intracellular)
   Genes: MetaCyc_GCKD_1583_MONOMER

Genes: HMUK_RS11010, HMUK_RS13610, HMUK_RS12975, HMUK_RS14100, HMUK_RS09935, HMUK_RS03510, MetaCyc_GCKD_1183_MONOMER, MetaCyc_GCKD_2588_MONOMER, MetaCyc_GCKD_1583_MONOMER, MetaCyc_GCKD_2388_MONOMER

Subsystem: Benzoate degradation